A KEGG organism pathway
Organism: Mesorhizobium sp. M9A.F.Ca.ET.002.03.1.2 (Prokaryotes > Bacteria > Alphaproteobacteria > Mesorhizobium)
Projected from a reference pathway through KEGG orthologs, so not all of it need apply to this organism.

Genes:
  EJ066_00170: tRNA-Met [K14230]
  EJ066_01305: tRNA-Met [K14230]
  EJ066_03290: tRNA-Met [K14230]
  dnaK (EJ066_07865): molecular chaperone DnaK [K04043]
  groL (EJ066_14000): chaperonin GroEL [K04077; EC 5.6.1.7]
  EJ066_17175: molecular chaperone GroEL [K04077; EC 5.6.1.7]
  groL (EJ066_19645): chaperonin GroEL [K04077; EC 5.6.1.7]
  groL (EJ066_28070): chaperonin GroEL [K04077; EC 5.6.1.7]
  EJ066_03775: gamma-glutamylcyclotransferase [K07232; EC 4.3.2.7]
  EJ066_25925: gamma-glutamylcyclotransferase [K07232; EC 4.3.2.7]
  EJ066_28035: gamma-glutamylcyclotransferase [K07232; EC 4.3.2.7]

Name of this pathway: Integrated stress response (ISR) signaling pathway - Mesorhizobium sp. M9A.F.Ca.ET.002.03.1.2
KEGG pathway mesm04156
Class: Cellular Processes > Cell growth and death
